AGORA 1.03 Eubacterium sulci ATCC 35585: Transport, extracellular
Organism: Eubacterium sulci ATCC 35585
125 reactions and 60 genes.

1. 1,2 diacylglycerol transport (extracellular to cytoplasm, n-C18:0)
   1,2-Diacyl-sn-glycerol (dioctadecanoyl, n-C18:0) [extracellular space] -> 1,2-Diacyl-sn-glycerol (dioctadecanoyl, n-C18:0) [cytosol]

2. meso-2,6-Diaminoheptanedioate transport via proton symport, reversible
   meso-2,6-Diaminoheptanedioate [extracellular space] + H+ [extracellular space] <-> meso-2,6-Diaminoheptanedioate [cytosol] + H+ [cytosol]

3. 2-Demethylmenaquinone 8 uptake via ABC transporter
   2-Demethylmenaquinone 8 [extracellular space] + ATP [cytosol] + H2O [cytosol] -> 2-Demethylmenaquinone 8 [cytosol] + ADP [cytosol] + H+ [cytosol] + phosphate [cytosol]

4. 2-Oxobutanoate transport via proton symport, reversible
   2-Oxobutanoate [extracellular space] + H+ [extracellular space] <-> 2-Oxobutanoate [cytosol] + H+ [cytosol]

5. 3-Methyl-2-oxopentanoate transport via proton symport reversible
   3-methyl-2-oxopentanoate [extracellular space] + H+ [extracellular space] <-> 3-methyl-2-oxopentanoate [cytosol] + H+ [cytosol]

6. Acetoacetate Transport via Proton Symport
   acetoacetate [extracellular space] + H+ [extracellular space] <-> acetoacetate [cytosol] + H+ [cytosol]
   Genes: g.216330.CDS.213

7. Acetaldehyde Reversible Transport
   acetaldehyde [extracellular space] <-> acetaldehyde [cytosol]

8. Acetate Reversible Transport via Proton Symport
   acetate [extracellular space] + H+ [extracellular space] <-> acetate [cytosol] + H+ [cytosol]

9. adenine transport in via proton symport, reversible
   Adenine [extracellular space] + H+ [extracellular space] <-> Adenine [cytosol] + H+ [cytosol]

10. Adenosylcobalamin transport via ABC system
   Adenosylcobalamin [extracellular space] + ATP [cytosol] + H2O [cytosol] -> Adenosylcobalamin [cytosol] + ADP [cytosol] + H+ [cytosol] + phosphate [cytosol]
   Genes: g.216330.CDS.162 and g.216330.CDS.779 and g.216330.CDS.42

11. L-alanyl-L-aspartate transport via ABC system
   L-alanyl-L-aspartate [extracellular space] + ATP [cytosol] + H2O [cytosol] -> ADP [cytosol] + L-alanyl-L-aspartate [cytosol] + H+ [cytosol] + phosphate [cytosol]
   Genes: (g.216330.CDS.202 or g.216330.CDS.1126 or g.216330.CDS.608 or g.216330.CDS.1054) or (g.216330.CDS.708 or g.216330.CDS.935) or (g.216330.CDS.1093 or g.216330.CDS.599 or g.216330.CDS.1377 or g.216330.CDS.392) or g.216330.CDS.467 or (g.216330.CDS.663 or g.216330.CDS.1278 or g.216330.CDS.1302 or g.216330.CDS.485)

12. L-alanyl-L-glutamine transport via ABC system
   L-alanyl-L-glutamine [extracellular space] + ATP [cytosol] + H2O [cytosol] -> ADP [cytosol] + L-alanyl-L-glutamine [cytosol] + H+ [cytosol] + phosphate [cytosol]
   Genes: (g.216330.CDS.1054 or g.216330.CDS.1126 or g.216330.CDS.608 or g.216330.CDS.202) or (g.216330.CDS.935 or g.216330.CDS.708) or (g.216330.CDS.1093 or g.216330.CDS.599 or g.216330.CDS.392 or g.216330.CDS.1377) or g.216330.CDS.467 or (g.216330.CDS.1278 or g.216330.CDS.1302 or g.216330.CDS.485 or g.216330.CDS.663)

13. L-alanyl-L-glutamate transport via ABC system
   L-alanyl-L-glutamate [extracellular space] + ATP [cytosol] + H2O [cytosol] -> ADP [cytosol] + L-alanyl-L-glutamate [cytosol] + H+ [cytosol] + phosphate [cytosol]
   Genes: (g.216330.CDS.1054 or g.216330.CDS.1126 or g.216330.CDS.608 or g.216330.CDS.202) or (g.216330.CDS.708 or g.216330.CDS.935) or (g.216330.CDS.392 or g.216330.CDS.1377 or g.216330.CDS.1093 or g.216330.CDS.599) or g.216330.CDS.467 or (g.216330.CDS.485 or g.216330.CDS.1302 or g.216330.CDS.1278 or g.216330.CDS.663)

14. L-alanylglycine transport via ABC system
   L-alanylglycine [extracellular space] + ATP [cytosol] + H2O [cytosol] -> ADP [cytosol] + L-alanylglycine [cytosol] + H+ [cytosol] + phosphate [cytosol]
   Genes: (g.216330.CDS.1054 or g.216330.CDS.202 or g.216330.CDS.1126 or g.216330.CDS.608) or (g.216330.CDS.708 or g.216330.CDS.935) or (g.216330.CDS.1377 or g.216330.CDS.392 or g.216330.CDS.1093 or g.216330.CDS.599) or g.216330.CDS.467 or (g.216330.CDS.1278 or g.216330.CDS.485 or g.216330.CDS.1302 or g.216330.CDS.663)

15. L-alanyl-L-histidine transport via ABC system
   L-alanyl-L-histidine [extracellular space] + ATP [cytosol] + H2O [cytosol] -> ADP [cytosol] + L-alanyl-L-histidine [cytosol] + H+ [cytosol] + phosphate [cytosol]
   Genes: (g.216330.CDS.1054 or g.216330.CDS.202 or g.216330.CDS.1126 or g.216330.CDS.608) or (g.216330.CDS.708 or g.216330.CDS.935) or (g.216330.CDS.599 or g.216330.CDS.1093 or g.216330.CDS.392 or g.216330.CDS.1377) or g.216330.CDS.467 or (g.216330.CDS.485 or g.216330.CDS.1302 or g.216330.CDS.1278 or g.216330.CDS.663)

16. L-alanyl-L-leucine transport via ABC system
   L-alanyl-L-leucine [extracellular space] + ATP [cytosol] + H2O [cytosol] -> ADP [cytosol] + L-alanyl-L-leucine [cytosol] + H+ [cytosol] + phosphate [cytosol]
   Genes: (g.216330.CDS.1054 or g.216330.CDS.608 or g.216330.CDS.1126 or g.216330.CDS.202) or (g.216330.CDS.935 or g.216330.CDS.708) or (g.216330.CDS.599 or g.216330.CDS.1093 or g.216330.CDS.1377 or g.216330.CDS.392) or g.216330.CDS.467 or (g.216330.CDS.1278 or g.216330.CDS.485 or g.216330.CDS.1302 or g.216330.CDS.663)

17. L-alanyl-L-threonine transport via ABC system
   L-alanyl-L-threonine [extracellular space] + ATP [cytosol] + H2O [cytosol] -> ADP [cytosol] + L-alanyl-L-threonine [cytosol] + H+ [cytosol] + phosphate [cytosol]
   Genes: (g.216330.CDS.1126 or g.216330.CDS.608 or g.216330.CDS.202 or g.216330.CDS.1054) or (g.216330.CDS.935 or g.216330.CDS.708) or (g.216330.CDS.1093 or g.216330.CDS.599 or g.216330.CDS.392 or g.216330.CDS.1377) or g.216330.CDS.467 or (g.216330.CDS.1302 or g.216330.CDS.485 or g.216330.CDS.1278 or g.216330.CDS.663)

18. L-Alanine Reversible Transport via Proton Symport
   L-alanine [extracellular space] + H+ [extracellular space] <-> L-alanine [cytosol] + H+ [cytosol]

19. Allatoin transport in via proton symport
   Allantoin [extracellular space] + H+ [extracellular space] <-> Allantoin [cytosol] + H+ [cytosol]
   Genes: g.216330.CDS.952

20. AMP transport in via proton symport, irreversible
   AMP [extracellular space] + H+ [extracellular space] -> AMP [cytosol] + H+ [cytosol]

21. L-arginine transport via ABC system, EC 3.6.3.21
   L-argininium(1+) [extracellular space] + ATP [cytosol] + H2O [cytosol] -> ADP [cytosol] + L-argininium(1+) [cytosol] + H+ [cytosol] + phosphate [cytosol]
   Genes: unknown gene

22. L-asparagine reversible transport via proton symport
   L-asparagine [extracellular space] + H+ [extracellular space] <-> L-asparagine [cytosol] + H+ [cytosol]

23. arsenite transport via diffusion
   arsenite [extracellular space] <-> arsenite [cytosol]
   Genes: g.216330.CDS.1500 or g.216330.CDS.1549

24. Arsenate transport via permease
   arsenate [extracellular space] <-> arsenate [cytosol]
   Genes: g.216330.CDS.1500 or g.216330.CDS.1549

25. L-aspartate reversible transport via proton symport
   L-aspartate(1-) [extracellular space] + H+ [extracellular space] <-> L-aspartate(1-) [cytosol] + H+ [cytosol]

26. Biotin transport via ABC system
   ATP [cytosol] + Biotin [extracellular space] + H2O [cytosol] -> ADP [cytosol] + Biotin [cytosol] + H+ [cytosol] + phosphate [cytosol]
   Genes: g.216330.CDS.1548 or g.216330.CDS.489

27. Butyrate Transport via Proton Symport, Reversible
   butyrate [extracellular space] + H+ [extracellular space] <-> butyrate [cytosol] + H+ [cytosol]
   Genes: g.216330.CDS.213

28. Calcium transport via proton antiport, irreversible
   calcium(2+) [extracellular space] + H+ [cytosol] -> calcium(2+) [cytosol] + H+ [extracellular space]
   Genes: unknown gene

29. Cob(1)alamin transport via ABC system, EC 3.6.3.33
   ATP [cytosol] + Cob(I)alamin [extracellular space] + H2O [cytosol] -> ADP [cytosol] + Cob(I)alamin [cytosol] + H+ [cytosol] + phosphate [cytosol]
   Genes: g.216330.CDS.162 and unknown gene and g.216330.CDS.779 and g.216330.CDS.42

30. Cob(II)alamin transport via ABC system
   ATP [cytosol] + Cob(II)alamin [extracellular space] + H2O [cytosol] -> ADP [cytosol] + Cob(II)alamin [cytosol] + H+ [cytosol] + phosphate [cytosol]
   Genes: g.216330.CDS.162 and g.216330.CDS.779 and g.216330.CDS.42

31. cadmium transport out via ABC system, EC 3.6.3.3, 3.6.3.46
   ATP [cytosol] + Cadmium [cytosol] + H2O [cytosol] -> ADP [cytosol] + Cadmium [extracellular space] + H+ [cytosol] + phosphate [cytosol]
   Genes: g.216330.CDS.1464 or g.216330.CDS.1235 or g.216330.CDS.74

32. L-cysteinylglycine transport via ABC system
   ATP [cytosol] + L-cysteinylglycine [extracellular space] + H2O [cytosol] -> ADP [cytosol] + L-cysteinylglycine [cytosol] + H+ [cytosol] + phosphate [cytosol]
   Genes: (g.216330.CDS.608 or g.216330.CDS.1126 or g.216330.CDS.202 or g.216330.CDS.1054) or (g.216330.CDS.935 or g.216330.CDS.708) or (g.216330.CDS.599 or g.216330.CDS.1093 or g.216330.CDS.392 or g.216330.CDS.1377) or g.216330.CDS.467 or (g.216330.CDS.1278 or g.216330.CDS.485 or g.216330.CDS.1302 or g.216330.CDS.663)

33. CO2 Transporter via Diffusion
   CO2 [extracellular space] <-> CO2 [cytosol]
   Genes: unknown gene

34. chromate transport out via proton antiport
   chromate [cytosol] + H+ [extracellular space] <-> chromate [extracellular space] + H+ [cytosol]
   Genes: g.216330.CDS.636 or g.216330.CDS.993

35. cytosine transport inout via proton symporter
   cytosine [extracellular space] + H+ [extracellular space] <-> cytosine [cytosol] + H+ [cytosol]
   Genes: g.216330.CDS.952

36. L-cysteine reversible transport via proton symport
   L-cysteine [extracellular space] + H+ [extracellular space] <-> L-cysteine [cytosol] + H+ [cytosol]

37. Cytidine Transport in via Proton Symport, Reversible
   Cytidine [extracellular space] + H+ [extracellular space] <-> Cytidine [cytosol] + H+ [cytosol]

38. Cobalt transport via ABC system
   ATP [cytosol] + Co2+ [extracellular space] + H2O [cytosol] -> ADP [cytosol] + Co2+ [cytosol] + H+ [cytosol] + phosphate [cytosol]

39. deoxyadenosine transport in via proton symport reversible
   2-deoxyadenosine [extracellular space] + H+ [extracellular space] <-> 2-deoxyadenosine [cytosol] + H+ [cytosol]

40. deoxycytidine transport in via proton symport reversible
   Deoxycytidine [extracellular space] + H+ [extracellular space] <-> Deoxycytidine [cytosol] + H+ [cytosol]

41. Deoxyguanosine transport via proton symport reversible
   Deoxyguanosine [extracellular space] + H+ [extracellular space] <-> Deoxyguanosine [cytosol] + H+ [cytosol]

42. D-Lactate Transport via Proton Symport
   H+ [extracellular space] + (R)-lactate [extracellular space] <-> H+ [cytosol] + (R)-lactate [cytosol]

43. iron (II) transport via ABC system
   ATP [cytosol] + Fe2+ [extracellular space] + H2O [cytosol] -> ADP [cytosol] + Fe2+ [cytosol] + H+ [cytosol] + phosphate [cytosol]
   Genes: g.216330.CDS.1434

44. iron (III) transport via ABC system, EC 3.6.3.30
   ATP [cytosol] + Fe3+ [extracellular space] + H2O [cytosol] -> ADP [cytosol] + Fe3+ [cytosol] + H+ [cytosol] + phosphate [cytosol]
   Genes: unknown gene

45. Folate transport via proton simport
   Folate [extracellular space] + H+ [extracellular space] <-> Folate [cytosol] + H+ [cytosol]
   Genes: unknown gene

46. formate transport in via proton symport
   Formate [extracellular space] + H+ [extracellular space] <-> Formate [cytosol] + H+ [cytosol]
   Genes: g.216330.CDS.9

47. Glycoaldehydye reversible transport
   glycolaldehyde [extracellular space] <-> glycolaldehyde [cytosol]

48. D-gluconate transport via proton symport, reversible
   D-gluconate [extracellular space] + H+ [extracellular space] <-> D-gluconate [cytosol] + H+ [cytosol]

49. L-glutamine transport via ABC system, EC 3.6.3.21
   ATP [cytosol] + L-glutamine [extracellular space] + H2O [cytosol] -> ADP [cytosol] + L-glutamine [cytosol] + H+ [cytosol] + phosphate [cytosol]
   Genes: unknown gene and (g.216330.CDS.1363 or g.216330.CDS.1461) and g.216330.CDS.1009

50. L-glutamine reversible transport via proton symport
   L-glutamine [extracellular space] + H+ [extracellular space] <-> L-glutamine [cytosol] + H+ [cytosol]

51. L-glutamate transport via proton symport, reversible
   L-glutamate(1-) [extracellular space] + H+ [extracellular space] <-> L-glutamate(1-) [cytosol] + H+ [cytosol]

52. Glycyl-L-asparagine transport via ABC system
   ATP [cytosol] + Glycyl-L-asparagine [extracellular space] + H2O [cytosol] -> ADP [cytosol] + Glycyl-L-asparagine [cytosol] + H+ [cytosol] + phosphate [cytosol]
   Genes: (g.216330.CDS.1054 or g.216330.CDS.202 or g.216330.CDS.1126 or g.216330.CDS.608) or (g.216330.CDS.708 or g.216330.CDS.935) or (g.216330.CDS.1377 or g.216330.CDS.392 or g.216330.CDS.1093 or g.216330.CDS.599) or g.216330.CDS.467 or (g.216330.CDS.663 or g.216330.CDS.1302 or g.216330.CDS.485 or g.216330.CDS.1278)

53. Glycyl-L-aspartate transport via ABC system
   ATP [cytosol] + Glycyl-L-aspartate [extracellular space] + H2O [cytosol] -> ADP [cytosol] + Glycyl-L-aspartate [cytosol] + H+ [cytosol] + phosphate [cytosol]
   Genes: (g.216330.CDS.1054 or g.216330.CDS.202 or g.216330.CDS.1126 or g.216330.CDS.608) or (g.216330.CDS.935 or g.216330.CDS.708) or (g.216330.CDS.392 or g.216330.CDS.1377 or g.216330.CDS.1093 or g.216330.CDS.599) or g.216330.CDS.467 or (g.216330.CDS.663 or g.216330.CDS.1278 or g.216330.CDS.1302 or g.216330.CDS.485)

54. Glycine betaine transport via ABC system
   ATP [cytosol] + glycine betaine [extracellular space] + H2O [cytosol] -> ADP [cytosol] + glycine betaine [cytosol] + H+ [cytosol] + phosphate [cytosol]
   Genes: g.216330.CDS.1447 or g.216330.CDS.1317

55. Gly-Cys ABC transporter
   ATP [cytosol] + Gly-Cys [extracellular space] + H2O [cytosol] -> ADP [cytosol] + Gly-Cys [cytosol] + H+ [cytosol] + phosphate [cytosol]
   Genes: (g.216330.CDS.202 or g.216330.CDS.1126 or g.216330.CDS.608 or g.216330.CDS.1054) or (g.216330.CDS.708 or g.216330.CDS.935) or (g.216330.CDS.1093 or g.216330.CDS.599 or g.216330.CDS.392 or g.216330.CDS.1377) or g.216330.CDS.467 or (g.216330.CDS.1278 or g.216330.CDS.485 or g.216330.CDS.1302 or g.216330.CDS.663)

56. Glycerol Transport via Channel
   Glycerol [cytosol] <-> Glycerol [extracellular space]

57. Glycyl-L-glutamine transport via ABC system
   ATP [cytosol] + Glycyl-L-glutamine [extracellular space] + H2O [cytosol] -> ADP [cytosol] + Glycyl-L-glutamine [cytosol] + H+ [cytosol] + phosphate [cytosol]
   Genes: (g.216330.CDS.1054 or g.216330.CDS.1126 or g.216330.CDS.608 or g.216330.CDS.202) or (g.216330.CDS.935 or g.216330.CDS.708) or (g.216330.CDS.599 or g.216330.CDS.1093 or g.216330.CDS.1377 or g.216330.CDS.392) or g.216330.CDS.467 or (g.216330.CDS.663 or g.216330.CDS.1278 or g.216330.CDS.1302 or g.216330.CDS.485)

58. Glycyl-L-glutamate transport via ABC system
   ATP [cytosol] + Glycyl-L-glutamate [extracellular space] + H2O [cytosol] -> ADP [cytosol] + Glycyl-L-glutamate [cytosol] + H+ [cytosol] + phosphate [cytosol]
   Genes: (g.216330.CDS.1054 or g.216330.CDS.608 or g.216330.CDS.1126 or g.216330.CDS.202) or (g.216330.CDS.935 or g.216330.CDS.708) or (g.216330.CDS.599 or g.216330.CDS.1093 or g.216330.CDS.392 or g.216330.CDS.1377) or g.216330.CDS.467 or (g.216330.CDS.1278 or g.216330.CDS.485 or g.216330.CDS.1302 or g.216330.CDS.663)

59. Transport of Glycylleucine by the Apical Pept1 Amino Acid Transporters
   Glycylleucine [extracellular space] + H+ [extracellular space] -> Glycylleucine [cytosol] + H+ [cytosol]
   Genes: (g.216330.CDS.202 or g.216330.CDS.608 or g.216330.CDS.1126 or g.216330.CDS.1054) or (g.216330.CDS.708 or g.216330.CDS.935) or (g.216330.CDS.599 or g.216330.CDS.1093 or g.216330.CDS.1377 or g.216330.CDS.392) or g.216330.CDS.467 or (g.216330.CDS.663 or g.216330.CDS.1278 or g.216330.CDS.485 or g.216330.CDS.1302)

60. Glycyl-L-methionine transport via ABC system
   ATP [cytosol] + Glycyl-L-methionine [extracellular space] + H2O [cytosol] -> ADP [cytosol] + Glycyl-L-methionine [cytosol] + H+ [cytosol] + phosphate [cytosol]
   Genes: (g.216330.CDS.1126 or g.216330.CDS.608 or g.216330.CDS.202 or g.216330.CDS.1054) or (g.216330.CDS.708 or g.216330.CDS.935) or (g.216330.CDS.1093 or g.216330.CDS.599 or g.216330.CDS.392 or g.216330.CDS.1377) or g.216330.CDS.467 or (g.216330.CDS.663 or g.216330.CDS.485 or g.216330.CDS.1302 or g.216330.CDS.1278)

61. Glycyl-L-phenylalanine transport via ABC system
   ATP [cytosol] + Glycylphenylalanine [extracellular space] + H2O [cytosol] -> ADP [cytosol] + Glycylphenylalanine [cytosol] + H+ [cytosol] + phosphate [cytosol]
   Genes: (g.216330.CDS.202 or g.216330.CDS.1126 or g.216330.CDS.608 or g.216330.CDS.1054) or (g.216330.CDS.935 or g.216330.CDS.708) or (g.216330.CDS.392 or g.216330.CDS.1377 or g.216330.CDS.1093 or g.216330.CDS.599) or g.216330.CDS.467 or (g.216330.CDS.1278 or g.216330.CDS.1302 or g.216330.CDS.485 or g.216330.CDS.663)

62. Glycyl-L-proline transport via ABC system
   ATP [cytosol] + Glycylproline [extracellular space] + H2O [cytosol] -> ADP [cytosol] + Glycylproline [cytosol] + H+ [cytosol] + phosphate [cytosol]
   Genes: (g.216330.CDS.202 or g.216330.CDS.608 or g.216330.CDS.1126 or g.216330.CDS.1054) or (g.216330.CDS.708 or g.216330.CDS.935) or (g.216330.CDS.599 or g.216330.CDS.1093 or g.216330.CDS.392 or g.216330.CDS.1377) or g.216330.CDS.467 or (g.216330.CDS.663 or g.216330.CDS.1278 or g.216330.CDS.1302 or g.216330.CDS.485)

63. Glycyl-L-tyrosine transport via ABC system
   ATP [cytosol] + Glycyl-L-tyrosine [extracellular space] + H2O [cytosol] -> ADP [cytosol] + Glycyl-L-tyrosine [cytosol] + H+ [cytosol] + phosphate [cytosol]
   Genes: (g.216330.CDS.608 or g.216330.CDS.1126 or g.216330.CDS.202 or g.216330.CDS.1054) or (g.216330.CDS.708 or g.216330.CDS.935) or (g.216330.CDS.599 or g.216330.CDS.1093 or g.216330.CDS.392 or g.216330.CDS.1377) or g.216330.CDS.467 or (g.216330.CDS.663 or g.216330.CDS.1278 or g.216330.CDS.485 or g.216330.CDS.1302)

64. Glycine Reversible Transport via Proton Symport
   Glycine [extracellular space] + H+ [extracellular space] <-> Glycine [cytosol] + H+ [cytosol]

65. Transport of Guanine
   Guanine [extracellular space] <-> Guanine [cytosol]

66. guanine transport in via proton symport
   Guanine [extracellular space] + H+ [extracellular space] -> Guanine [cytosol] + H+ [cytosol]

67. H2O Transport via Diffusion
   H2O [extracellular space] <-> H2O [cytosol]
   Genes: unknown gene

68. hydrogen transport
   Hydrogen [cytosol] <-> Hydrogen [extracellular space]

69. Heme transport via ABC system, EC 3.6.3.41
   ATP [cytosol] + H2O [cytosol] + Protoheme [extracellular space] -> ADP [cytosol] + H+ [cytosol] + Protoheme [cytosol] + phosphate [cytosol]
   Genes: unknown gene

70. Mercury (Hg+2) ABC transporter
   ATP [cytosol] + H2O [cytosol] + Hg2+ [cytosol] -> ADP [cytosol] + H+ [cytosol] + Hg2+ [extracellular space] + phosphate [cytosol]
   Genes: g.216330.CDS.74 or g.216330.CDS.1464 or g.216330.CDS.1235

71. L-histidine reversible transport via proton symport
   H+ [extracellular space] + L-histidine [extracellular space] <-> H+ [cytosol] + L-histidine [cytosol]

72. Hypoxanthine transport irreversible
   Hypoxanthine [extracellular space] -> Hypoxanthine [cytosol]
   Genes: g.216330.CDS.1127

73. L-isoleucine reversible transport via proton symport
   H+ [extracellular space] + L-isoleucine [extracellular space] <-> H+ [cytosol] + L-isoleucine [cytosol]
   Genes: g.216330.CDS.1416

74. potassium proton antiporter
   H+ [extracellular space] + potassium [cytosol] <-> H+ [cytosol] + potassium [extracellular space]
   Genes: (g.216330.CDS.308 or g.216330.CDS.756) or g.216330.CDS.427

75. L-leucine reversible transport via proton symport
   H+ [extracellular space] + L-leucine [extracellular space] <-> H+ [cytosol] + L-leucine [cytosol]
   Genes: g.216330.CDS.1416

76. L-lysine transport out via proton antiport reversible
   H+ [extracellular space] + L-lysinium(1+) [cytosol] <-> H+ [cytosol] + L-lysinium(1+) [extracellular space]
   Genes: g.216330.CDS.693

77. L-Lactate Reversible Transport via Proton Symport
   H+ [extracellular space] + (S)-lactate [extracellular space] <-> H+ [cytosol] + (S)-lactate [cytosol]

78. L-methionyl-L-alanine transport via ABC system
   ATP [cytosol] + H2O [cytosol] + L-methionyl-L-alanine [extracellular space] -> ADP [cytosol] + H+ [cytosol] + L-methionyl-L-alanine [cytosol] + phosphate [cytosol]
   Genes: (g.216330.CDS.202 or g.216330.CDS.608 or g.216330.CDS.1126 or g.216330.CDS.1054) or (g.216330.CDS.708 or g.216330.CDS.935) or (g.216330.CDS.1377 or g.216330.CDS.392 or g.216330.CDS.1093 or g.216330.CDS.599) or g.216330.CDS.467 or (g.216330.CDS.1302 or g.216330.CDS.485 or g.216330.CDS.1278 or g.216330.CDS.663)

79. D-methionine transport via ABC system
   ATP [cytosol] + H2O [cytosol] + D-Methionine [extracellular space] -> ADP [cytosol] + H+ [cytosol] + D-Methionine [cytosol] + phosphate [cytosol]
   Genes: unknown gene and g.216330.CDS.460 and g.216330.CDS.131

80. L-methionine S-oxide transport via ABC system
   ATP [cytosol] + H2O [cytosol] + L-Methionine Sulfoxide [extracellular space] -> ADP [cytosol] + H+ [cytosol] + L-Methionine Sulfoxide [cytosol] + phosphate [cytosol]
   Genes: unknown gene and g.216330.CDS.460 and g.216330.CDS.131

81. L-methionine-S-oxide reductase, reversible
   L-Methionine Sulfoxide + Reduced thioredoxin <-> H2O + L-methionine + Oxidized thioredoxin  (cytosol)
   Genes: g.216330.CDS.975 or g.216330.CDS.1430

82. L-methionine reversible transport via proton symport
   H+ [extracellular space] + L-methionine [extracellular space] <-> H+ [cytosol] + L-methionine [cytosol]

83. L-methionine R-oxide transport via ABC system
   ATP [cytosol] + H2O [cytosol] + L-methionine-R-sulfoxide [extracellular space] -> ADP [cytosol] + H+ [cytosol] + L-methionine-R-sulfoxide [cytosol] + phosphate [cytosol]
   Genes: g.216330.CDS.131 and g.216330.CDS.460 and unknown gene

84. L-methionine transport via ABC system
   ATP [cytosol] + H2O [cytosol] + L-methionine [extracellular space] -> ADP [cytosol] + H+ [cytosol] + L-methionine [cytosol] + phosphate [cytosol]
   Genes: unknown gene and g.216330.CDS.460 and g.216330.CDS.131

85. magnesium transport via ABC system, EC 3.6.3.2
   ATP [cytosol] + H2O [cytosol] + magnesium [extracellular space] -> ADP [cytosol] + H+ [cytosol] + magnesium [cytosol] + phosphate [cytosol]
   Genes: unknown gene

86. Menaquinone Secretion/ Uptake (Menaquinone 8)
   Menaquinone 8 [cytosol] <-> Menaquinone 8 [extracellular space]

87. manganese transport in via proton symport
   H+ [extracellular space] + Mn2+ [extracellular space] -> H+ [cytosol] + Mn2+ [cytosol]
   Genes: unknown gene

88. Nitrogen transport, diffusion
   Nitrogen [extracellular space] <-> Nitrogen [cytosol]

89. Nicotinic acid transport by proton symport reversible
   H+ [cytosol] + Nicotinate [cytosol] <-> H+ [extracellular space] + Nicotinate [extracellular space]

90. Sodium Proton Antiporter (H:Na Is 1:1)
   H+ [extracellular space] + Sodium [cytosol] <-> H+ [cytosol] + Sodium [extracellular space]
   Genes: g.216330.CDS.92 or (g.216330.CDS.92 and (g.216330.CDS.1234 or g.216330.CDS.1029))

91. Transport of Ammonium ion
   Ammonium [extracellular space] <-> Ammonium [cytosol]

92. O2 Transport (Diffusion)
   O2 [extracellular space] <-> O2 [cytosol]
   Genes: unknown gene

93. orntithine reversible transport in via proton symport
   H+ [extracellular space] + Ornithine [extracellular space] <-> H+ [cytosol] + Ornithine [cytosol]

94. Lead (Pb+2) ABC transporter
   ATP [cytosol] + H2O [cytosol] + Lead [cytosol] -> ADP [cytosol] + H+ [cytosol] + Lead [extracellular space] + phosphate [cytosol]
   Genes: g.216330.CDS.1464 or g.216330.CDS.1235 or g.216330.CDS.74

95. L-phenylalanine reversible transport via proton symport
   H+ [extracellular space] + L-phenylalanine [extracellular space] <-> H+ [cytosol] + L-phenylalanine [cytosol]

96. phosphate transport via ABC system, EC 3.6.3.27
   ATP [cytosol] + H2O [cytosol] + phosphate [extracellular space] -> ADP [cytosol] + H+ [cytosol] + 2 phosphate [cytosol]

97. PIt7ir
   3 Sodium [extracellular space] + phosphate [extracellular space] -> 3 Sodium [cytosol] + phosphate [cytosol]
   Genes: g.216330.CDS.1042

98. Pantothenate sodium symporter
   Sodium [extracellular space] + (R)-Pantothenate [extracellular space] -> Sodium [cytosol] + (R)-Pantothenate [cytosol]
   Genes: unknown gene

99. propionate transporter, irreversible
   propionate [cytosol] -> propionate [extracellular space]

100. Propionate transport via proton symport reversible
   H+ [cytosol] + propionate [cytosol] <-> H+ [extracellular space] + propionate [extracellular space]

101. L-proline transport via ABC system
   ATP [cytosol] + H2O [cytosol] + L-proline [extracellular space] -> ADP [cytosol] + H+ [cytosol] + phosphate [cytosol] + L-proline [cytosol]
   Genes: g.216330.CDS.1447 or g.216330.CDS.1317

102. Putrescine-ABC transport, EC 3.6.3.31
   ATP [cytosol] + H2O [cytosol] + Putrescine [extracellular space] -> ADP [cytosol] + H+ [cytosol] + phosphate [cytosol] + Putrescine [cytosol]
   Genes: unknown genes and g.216330.CDS.510 and g.216330.CDS.644 and g.216330.CDS.515 and g.216330.CDS.80 and unknown gene

103. Pyridoxamine transport via ECF transporter
   ATP [cytosol] + H2O [cytosol] + Pyridoxamine [extracellular space] -> ADP [cytosol] + H+ [cytosol] + phosphate [cytosol] + Pyridoxamine [cytosol]

104. Pyridoxine transport via ECF transporter
   ATP [cytosol] + H2O [cytosol] + Pyridoxine [extracellular space] -> ADP [cytosol] + H+ [cytosol] + phosphate [cytosol] + Pyridoxine [cytosol]

105. Pyridoxal transport via ECF transporter
   ATP [cytosol] + H2O [cytosol] + Pyridoxal [extracellular space] -> ADP [cytosol] + H+ [cytosol] + phosphate [cytosol] + Pyridoxal [cytosol]

106. Transport of Pyruvate Reversible via Proton Symport
   H+ [extracellular space] + pyruvate [extracellular space] <-> H+ [cytosol] + pyruvate [cytosol]

107. Ubiquinone-8 uptake via ABC transporter
   ATP [cytosol] + H2O [cytosol] + Ubiquinone-8 [extracellular space] -> ADP [cytosol] + H+ [cytosol] + phosphate [cytosol] + Ubiquinone-8 [cytosol]

108. riboflavin transport in via proton symport reversible
   H+ [extracellular space] + Riboflavin [extracellular space] <-> H+ [cytosol] + Riboflavin [cytosol]
   Genes: g.216330.CDS.658

109. L-serine reversible transport via proton symport
   H+ [extracellular space] + L-serine [extracellular space] <-> H+ [cytosol] + L-serine [cytosol]

110. Siroheme transport via ABC system
   ATP [cytosol] + H2O [cytosol] + Siroheme [extracellular space] -> ADP [cytosol] + H+ [cytosol] + phosphate [cytosol] + Siroheme [cytosol]

111. sulfate transport in via proton symport
   H+ [extracellular space] + sulfate [extracellular space] <-> H+ [cytosol] + sulfate [cytosol]
   Genes: unknown gene

112. spermidine transport via ABC system, EC 3.6.3.31
   ATP [cytosol] + H2O [cytosol] + Spermidine [extracellular space] -> ADP [cytosol] + H+ [cytosol] + phosphate [cytosol] + Spermidine [cytosol]
   Genes: g.216330.CDS.644 and g.216330.CDS.80 and g.216330.CDS.515 and unknown genes and g.216330.CDS.510

113. succinate transport via proton symport
   H+ [extracellular space] + Succinate [extracellular space] <-> H+ [cytosol] + Succinate [cytosol]

114. Thymidine Transport in via Proton Symport Reversible
   H+ [extracellular space] + Thymidine [extracellular space] <-> H+ [cytosol] + Thymidine [cytosol]

115. Thiamine Transport in via Proton Antiport
   H+ [cytosol] + Thiamin [extracellular space] <-> H+ [extracellular space] + Thiamin [cytosol]
   Genes: g.216330.CDS.952

116. L-threonine reversible transport via proton symport
   H+ [extracellular space] + L-threonine [extracellular space] <-> H+ [cytosol] + L-threonine [cytosol]

117. L-tryptophan reversible transport via proton symport
   H+ [extracellular space] + L-tryptophan [extracellular space] <-> H+ [cytosol] + L-tryptophan [cytosol]
   Genes: unknown gene

118. L-tyrosine reversible transport via proton symport
   H+ [extracellular space] + L-tyrosine [extracellular space] <-> H+ [cytosol] + L-tyrosine [cytosol]

119. uracil transport in via proton symport
   H+ [extracellular space] + uracil [extracellular space] -> H+ [cytosol] + uracil [cytosol]
   Genes: g.216330.CDS.952 or g.216330.CDS.488

120. Uridine Transport in via Proton Symport Reversible
   H+ [extracellular space] + Uridine [extracellular space] <-> H+ [cytosol] + Uridine [cytosol]

121. L-valine reversible transport via proton symport
   H+ [extracellular space] + L-valine [extracellular space] <-> H+ [cytosol] + L-valine [cytosol]
   Genes: g.216330.CDS.1416

122. zinc transport via ABC system, EC 3.6.3.5
   ATP [cytosol] + H2O [cytosol] + Zinc [extracellular space] -> ADP [cytosol] + H+ [cytosol] + phosphate [cytosol] + Zinc [cytosol]
   Genes: g.216330.CDS.146 and g.216330.CDS.852 and g.216330.CDS.716

123. Major Facilitator(MFS) TCDB:2.A.1.14.6
   Chloride [extracellular space] <-> Chloride [cytosol]
   Genes: g.216330.CDS.1422

124. Copper transport via ABC system, EC 3.6.3.4
   ATP [cytosol] + Cu2+ [extracellular space] + H2O [cytosol] -> ADP [cytosol] + Cu2+ [cytosol] + H+ [cytosol] + phosphate [cytosol]
   Genes: g.216330.CDS.74 or g.216330.CDS.1235 or g.216330.CDS.1464

125. Copper export via ATPase, EC 3.6.3, 3.6.3.4
   ATP [cytosol] + Cu2+ [cytosol] + H2O [cytosol] -> ADP [cytosol] + Cu2+ [extracellular space] + H+ [cytosol] + phosphate [cytosol]
   Genes: g.216330.CDS.1235 or g.216330.CDS.1464 or g.216330.CDS.74